peptidoglycan maturation (meso-diaminopimelate containing) in an organism or community that the file does not name
Subsystem of SRR22360817_bin.20 (ParkinsonLab/Chicken_microbiome), a genome-scale metabolic model of an organism or community that the file does not name. It holds 5 reactions and 4 genes.

1. murein D,D-carboxypeptidase (murein5p5p) (periplasm) (rxn08892_c0), EC 3.4.16.4
   H2O + two linked disacharide pentapeptide murein units (uncrosslinked, middle of chain) ⇌ D-Alanine + two linked disacharide pentapeptide and tetrapeptide murein units (uncrosslinked, middle of chain)  (cytosol)
   Genes: k141_122535_16984_15266 or k141_188127_4032_5798 or k141_210913_12303_14243 or k141_23430_15324_13714

2. murein D,D-carboxypeptidase (murein5px4p) (periplasm) (rxn08890_c0), EC 3.4.16.4
   D-Alanine + two disacharide linked murein units, tetrapeptide corsslinked tetrapeptide (A2pm->D-ala) (middle of chain) → H2O + two disacharide linked murein units, pentapeptide crosslinked tetrapeptide (A2pm->D-ala) (middle of chain)  (cytosol)
   Genes: k141_122535_16984_15266 or k141_188127_4032_5798 or k141_210913_12303_14243 or k141_23430_15324_13714

3. murein D,D-carboxypeptidase (murein5px4px4p) (periplasm) (rxn08891_c0), EC 3.4.16.4
   D-Alanine + three disacharide linked murein units (tetrapeptide crosslinked tetrapeptide (A2pm->D-ala) & tetrapeptide corsslinked tetrapeptide (A2pm->D-ala)) (middle of chain) → H2O + three disacharide linked murein units (pentapeptide crosslinked tetrapeptide (A2pm->D-ala) tetrapeptide corsslinked tetrapeptide (A2pm->D-ala)) (middle of chain)  (cytosol)
   Genes: k141_122535_16984_15266 or k141_188127_4032_5798 or k141_210913_12303_14243 or k141_23430_15324_13714

4. murein D,D-carboxypeptidase (murein5p4p) (periplasm) (rxn08893_c0), EC 3.4.16.4
   H2O + two linked disacharide pentapeptide and tetrapeptide murein units (uncrosslinked, middle of chain) ⇌ D-Alanine + two linked disacharide tetrapeptide murein units (uncrosslinked, middle of chain)  (cytosol)
   Genes: k141_122535_16984_15266 or k141_188127_4032_5798 or k141_210913_12303_14243 or k141_23430_15324_13714

5. murein D,D-carboxypeptidase (murein5p3p) (periplasm) (rxn08894_c0), EC 3.4.16.4
   H2O + two linked disacharide pentapeptide and tripeptide murein units (uncrosslinked, middle of chain) ⇌ D-Alanine + two linked disacharide tetrapeptide and tripeptide murein units (uncrosslinked, middle of chain)  (cytosol)
   Genes: k141_122535_16984_15266 or k141_188127_4032_5798 or k141_210913_12303_14243 or k141_23430_15324_13714

Genes: k141_122535_16984_15266, k141_188127_4032_5798, k141_210913_12303_14243, k141_23430_15324_13714